Automatically generated from KEGG database (SysBioChalmers/RAVEN): Reactions with no subsystem (part 18 of 18)
Organism: an organism or community that the file does not name
4192 reactions.

- 2 H2O + C21655 <-> 2 Brachiose. 1,3-alpha-isomaltohydrolase (configuration-retaining) (EC 3.2.1.204), no gene assigned.
- H2O + C21659 <-> 2 Brachiose. 1,3-alpha-isomaltohydrolase (configuration-retaining) (EC 3.2.1.204), no gene assigned.
- H2O + C21655 <-> C21659. 1,3-alpha-isomaltohydrolase (configuration-retaining) (EC 3.2.1.204), no gene assigned.
- alpha-D-Xylose <-> C22501. alpha-D-xylopyranose aldose-ketose-isomerase (EC 5.3.1.5), no gene assigned.
- beta-L-Arabinose <-> L-Ribulose. beta-L-arabinopyranose aldose-ketose-isomerase (EC 5.3.1.4), no gene assigned.
- NADP + C22503 <-> NADPH + H+ + (9R,13R)-12-Oxo-phytodienoic acid. 8-[(1R,2R)-3-oxo-2-{(Z)-pent-2-enyl}cyclopentyl]octanoate:NADP+ 4-oxidoreductase (EC 1.3.1.42), no gene assigned.
- C22078 <-> C22507. 6-deoxy-6-sulfo-D-glucopyranose isomerase (2-epimerizing); (EC 5.3.1.31), no gene assigned.
- ADP-L-glycero-D-manno-heptose + G00651 <-> ADP + G06499. ADP-L-glycero-beta-D-manno-heptose:an alpha-Kdo-(2->4)-alpha-Kdo-(2->6)-[lipid A] 5-alpha-heptosyltransferase (EC 2.4.99.23), no gene assigned.
- ADP-L-glycero-D-manno-heptose + G06499 <-> ADP + G13207. ADP-L-glycero-beta-D-manno-heptose:an alpha-L-glycero-D-manno-heptosyl-(1->5)-[alpha-Kdo-(2->4)]-alpha -Kdo-(2->6)-[lipid A] 3-alpha-heptosyltransferase (EC 2.4.99.24), no gene assigned.
- ADP-L-glycero-D-manno-heptose + G13208 <-> ADP + G13209. ADP-L-glycero-beta-D-manno-heptose:an alpha-Hep-(1->3)-4-O-phospho-alpha-Hep-(1->5)-[alpha-Kdo-(2->4)]-alpha-Kdo-(2->6)-[lipid A] heptoseI 7-alpha-heptosyltransferase (EC 2.4.99.25), no gene assigned.
- O2 + C22523 <-> H2O2 + C22524. R13024 (EC 1.5.3.25), no gene assigned.
- O2 + Carmine <-> H2O2 + C22530. carminate:oxygen 3'-oxidoreductase (H2O2-forming) (EC 1.1.3.50), no gene assigned.
- C22530 <-> C22562 + C22689. 3'-dehydrocarminate lyase (kermesate-forming) (EC 4.1.99.28), no gene assigned.
- NADH + H+ + Taxifolin <-> NAD + C22566. R13070, no gene assigned.
- NADH + H+ + Aromadendrin <-> NAD + C22565. R13071, no gene assigned.
- H2O + C22573 <-> NH3 + C22574. double-stranded RNA adenine aminohydrolase (EC 3.5.4.37), no gene assigned.
- Canavanine <-> C22624 + C22626. R13112 (EC 4.4.1.43), no gene assigned.
- C22624 <-> C22625. R13113 (EC 4.4.1.43), no gene assigned. Spontaneous reaction
- H2O + C22625 <-> L-Homoserine. R13114 (EC 4.4.1.43), no gene assigned. Spontaneous reaction
- H2O + Canavanine <-> L-Homoserine + C22626. L-canavanine N-hydroxyguanidine-lyase (L-homoserine-forming) (EC 4.4.1.43), no gene assigned.
- C22696 <-> H2O + C22697. R13193 (EC 4.3.1.33), no gene assigned.
- H2O + C22697 <-> NH3 + Phosphonoacetaldehyde. R13194 (EC 4.3.1.33), no gene assigned.
- H2O + Farnesyldiphosphate <-> PPi + C22837. (2E,6E)-farnesyl-diphosphate diphosphate-lyase [(+)-delta-cadinol-forming] (EC 4.2.3.212), no gene assigned.
- pendp <-> PPi + C22841. geranylfarnesyl-diphosphate diphosphate-lyase (cyclizing, somaliensene A-forming) (EC 4.2.3.216), no gene assigned.
- pendp <-> PPi + C22842. geranylfarnesyl-diphosphate diphosphate-lyase (cyclizing, (-)-somaliensene B-forming) (EC 4.2.3.217), no gene assigned.
- NAD + C17691 <-> NADH + H+ + C22843. 2-epi-5-epi-valiolone:NAD+ 2,3-oxidoreductase (EC 1.3.1.126), no gene assigned.
- pendp <-> PPi + C22845. geranylfarneyl-diphosphate diphosphate-lyase (cyclizing, (2E)-alpha-cericerene-forming) (EC 4.2.3.219), no gene assigned.
- H2O + Inositol 1,2,4,5,6-pentakisphosphate <-> Phosphate + C22851. myo-inositol-pentakisphosphate phosphohydrolase (EC 3.1.3.62), no gene assigned.
- H2O + C22851 <-> Phosphate + C22852. myo-inositol-tetrakisphosphate phosphohydrolase (EC 3.1.3.62), no gene assigned.
- H2O + C22852 <-> Phosphate + C22853. myo-inositol-trisphosphate phosphohydrolase (EC 3.1.3.62), no gene assigned.
- H2O + C22853 <-> Phosphate + C22854. myo-inositol-bisphosphate phosphohydrolase (EC 3.1.3.62), no gene assigned.
- G13347 <-> G13345 + G13346. peptidoglycan N-acetylmuramate---N-acetyl-beta-D-glucosamine lyase (EC 4.2.2.29), no gene assigned.
- Geranyldiphosphate <-> PPi + C22910. geranyl diphosphate diphosphate lyase [(Z)-beta-ocimene-forming] (EC 4.2.3.228), no gene assigned.
- Copalyl diphosphate <-> PPi + C22911. ent-copalyl-diphosphate diphosphate-lyase (cyclizing, ent-beyerene-forming) (EC 4.2.3.229), no gene assigned.
- 2 ATP + 2 C22914 <-> 2 PPi + 2 AMP + C22913. N1-hydroxy-N1-succinylputrescine:N1-hydroxy-N1-succinylputrescine ligase (EC 6.3.2.63), no gene assigned.
- 2 ATP + 2 C22915 <-> 2 PPi + 2 AMP + C22917. N1-hydroxy-N1-succinylcadaverine:N1-hydroxy-N1-succinylcadaverine ligase (EC 6.3.2.64), no gene assigned.
- FAD + C22941 <-> CO2 + FADH2 + C22939. 1'-carboxy-chondrochloren carboxy-lyase (EC 4.1.1.129), no gene assigned.
- FAD + C22942 <-> CO2 + FADH2 + C22940. 1'-carboxy-chondrochloren carboxy-lyase (EC 4.1.1.129), no gene assigned.
- H2O + C22952 <-> Phosphate + C22953. [(2S,3R,4R)-4-(6-aminopurin-9-yl)-3-(hydroxymethyl)oxetan-2-yl]methyl phosphate phosphohydrolase (EC 3.1.3.112), no gene assigned.
- UDP-D-galacto-1,4-furanose + C22957 <-> UDP + C22958. UDP-alpha-D-galactofuranose:beta-D-galactofuranoside beta-1,5-galactofuranosyltransferase (configuration-inverting) (EC 2.4.1.398), no gene assigned.
- NADP + C22962 <-> NADPH + H+ + Vomilenine. (20S)-19,20-dihydrovomilenine:NADP+ 19,20-oxidoreductase (EC 1.3.1.73), no gene assigned.
- ATP + (3R)-3-azaniumyl-3-phenylpropanoate <-> PPi + C23032. R13497 (EC 6.2.1.78), no gene assigned.
- CoA + C23032 <-> AMP + beta-Phenylalanoyl-CoA. R13498 (EC 6.2.1.78), no gene assigned.
- C22601 <-> Ellagic acid + C23061. punicalagin acyl hydrolase (EC 3.1.1.124), no gene assigned.
- C23062 <-> 2 H2O + Ellagic acid. R13525 (EC 3.1.1.124), no gene assigned. Spontaneous reaction
- 2 H2O + C22601 <-> C23061 + C23062. R13524 (EC 3.1.1.124), no gene assigned.
- UDP-N-acetyl-D-galactosamine + C23067 <-> UDP + C23068. UDP-N-acetyl-alpha-D-galactosamine:alpha-N-acetylneuraminyl-(2->3)-beta-D-galactosyl-(1->4)-beta-D-glucosyl-R 4-beta-N-acetylgalactosaminyltransferase (EC 2.4.1.165), no gene assigned.
- O2 + C23109 <-> Demethylsulochrin. questin hydroquinone:oxygen 10,4a-oxidoreductase (ring-opening) (EC 1.13.11.96), no gene assigned.
- NAD + C23110 <-> NADH + H+ + Cortisol. 20beta-dihydrocortisol:NAD+ 20-oxidoreductase (EC 1.1.1.442), no gene assigned.
- NAD + C23114 <-> NADH + H+ + C23115. 6-deoxy-6-sulfo-D-galactopyranose:NAD+ 1-oxidoreductase (EC 1.1.1.444), no gene assigned.
- H2O + C23115 <-> C23112. 6-deoxy-6-sulfo-D-galactono-1,5-lactone lactonohydrolase (EC 3.1.1.125), no gene assigned.
- C23112 <-> H2O + C23111. 6-deoxy-6-sulfo-D-galactonate hydro-lyase (2-dehydro-3,6-dideoxy-6-sulfo-D-galactonate forming) (EC 4.2.1.185), no gene assigned.
- NAD + AMP + Phosphonate <-> NADH + ADP + H+. phosphite:NAD+ oxidoreductase (ADP-forming) (EC 1.20.1.2), no gene assigned.
- H2O + C23132 <-> NH3 + C22084. R13636 (EC 3.5.2.-), no gene assigned.
- H2O + H+ + 5-Hydroxyisourate <-> CO2 + (R)-Allantoin. rxn04132, no gene assigned. Spontaneous reaction
- H2O + H+ + 5-Hydroxyisourate <-> CO2 + (S)-(+)-allantoin. rxn04133, no gene assigned. Spontaneous reaction
- H2O + C21140 <-> C21142. R11148 (EC 1.1.1.394), no gene assigned. Spontaneous reaction
- H2O + (Phosphate)n [nucleus] <-> Phosphate + (Phosphate)n. polyphosphate phosphohydrolase (EC 3.6.1.11), no gene assigned. With undefined stoichiometry reaction
- Inulin [mitochondrion] + Inulin [nucleus] <-> Inulin + Inulin. 1,2-beta-D-fructan:1,2-beta-D-fructan 1F-beta-D-fructosyltransferase (EC 2.4.1.100), no gene assigned. With undefined stoichiometry reaction
- Calmodulin + n C00002 + n C00496 <-> (Ubiquitin)n-calmodulin + n C00013 + n C00020. Calmodulin:ubiquitin ligase (AMP-forming), no gene assigned. With undefined stoichiometry reaction
- n C00043 + n C00167 <-> Hyaluronate + 2n C00015. R05327 (EC 2.4.1.212), no gene assigned. With undefined stoichiometry reaction
- Hyaluronate <-> n C04794. hyaluronate lyase (EC 4.2.2.1), no gene assigned. With undefined stoichiometry reaction
- H2O + Levan n <-> Levan n [mitochondrion] + Levan n [nucleus]. 2,6-beta-D-fructan fructanohydrolase (EC 3.2.1.65), no gene assigned. With undefined stoichiometry reaction
- UDP-glucose + 1,3-alpha-D-Glucan [nucleus] <-> UDP + G10492(n+1). UDP-glucose:alpha-D-(1-3)-glucan 3-alpha-D-glucosyltransferase (EC 2.4.1.183), no gene assigned. With undefined stoichiometry reaction
- n G10610 + n G10612 <-> Hyaluronate + 2n G10619. R05327 (EC 2.4.1.212), no gene assigned. With undefined stoichiometry reaction
- Hyaluronate <-> n G02170. R06242 (EC 4.2.2.1), no gene assigned. With undefined stoichiometry reaction
- UDP-xylose + 1,4-beta-D-Xylan [nucleus] <-> UDP + G10512(n+1). R06083 (EC 2.4.2.24), no gene assigned. With undefined stoichiometry reaction
- Xylose + 1,4-beta-D-Xylan [nucleus] <-> H2O + G10512(n+1). xylan 1,4-beta-xylosidase (EC 3.2.1.37), no gene assigned. With undefined stoichiometry reaction
- H2O + G10536(n+m) <-> Chitosan [mitochondrion] + Chitosan [nucleus]. 2,6-beta-D-Fructan fructanohydrolase (EC 3.2.1.132), no gene assigned. With undefined stoichiometry reaction
- H2O + G10506(n+2) <-> (GalA)2 + Pectate [nucleus]. R06239 (EC 3.2.1.15), no gene assigned. With undefined stoichiometry reaction
- UDPgalacturonate + Pectate [nucleus] <-> UDP + G10506(n+1). UDP-D-galacturonate:1,4-alpha-poly-D-galacturonate 4-alpha-D-galacturonosyltransferase (EC 2.4.1.43), no gene assigned. With undefined stoichiometry reaction
- H2O + G10506(n+1) <-> D-Galacturonate + Pectate [nucleus]. R06201 (EC 3.2.1.15, 3.2.1.67), no gene assigned. With undefined stoichiometry reaction
- H2O + NAD + D-Galacturonate <-> NADH + H+ + D-Mucic acid. uronate:NAD+ 1-oxidoreductase, no gene assigned.
- D-Mucic acid <-> H2O + C21091. galactarate hydro-lyase (3-deoxy-D-threo-hex-2-ulosarate-forming) (EC 4.2.1.158), no gene assigned.
- D-Galacturonate <-> H2O + D-Galacturonolactone. rxn01458, no gene assigned. Incomplete reaction
- G10506(n+2) <-> G10113 + Pectate [nucleus]. R06240 (EC 4.2.2.2, 4.2.2.9), no gene assigned. With undefined stoichiometry reaction
- n G11110 <-> Pectin + n G10619. UDP-D-galacturonate:1,4-alpha-poly-D-galacturonate (EC 2.4.1.43), no gene assigned. With undefined stoichiometry reaction
- ATP + RNA [mitochondrion] + RNA [nucleus] <-> PPi + AMP + RNA. poly(ribonucleotide):poly(ribonucleotide) ligase (AMP-forming) (EC 6.5.1.3), no gene assigned. With undefined stoichiometry reaction
- H2O + [L-Asp(4-L-Arg)]n+1 [nucleus] <-> (2S)-2-{[(3S)-3-azaniumyl-3-carboxylatopropanoyl]amino}-5-{[azaniumyl(imino)methyl]amino}pentanoate + Cyanophycin. cyanophycinase (EC 3.4.15.6), no gene assigned. With undefined stoichiometry reaction
- (n-2) C00009 + 1,4-beta-D-Mannooligosaccharide [nucleus] <-> C20861 + (n-2) C00636. 1,4-beta-D-mannooligosaccharide:phosphate alpha-D-mannosyltransferase (EC 2.4.1.319), no gene assigned. With undefined stoichiometry reaction
- C20861 <-> (Glc)1 (Man)1. beta-1,4-mannobiose 2-epimerase (EC 5.1.3.11), no gene assigned.
- n C00201 <-> (n-1) C00013 + C20864(n) [nucleus]. nucleoside-triphosphate:nucleoside-triphosphate nucleotidyltransferase (DNA-directed) (EC 2.7.7.6), no gene assigned. With undefined stoichiometry reaction
- n C00002 <-> C20935 + (n-1) C00013. ATP:ATP adenylyltransferase (2'-5' linkages-forming) (EC 2.7.7.84), no gene assigned. With undefined stoichiometry reaction
- H2O + C20988(n) [nucleus] <-> Epsilcapramine + C20988(n-1). 6-aminohexanoate-oligomer exoamidohydrolase (EC 3.5.1.46), no gene assigned. With undefined stoichiometry reaction
- H2O + C20988(n) [nucleus] <-> C20988(x) [compartment x] + C20988(n-x). 6-aminohexanoate-oligomer endoamidohydrolase (EC 3.5.1.117), no gene assigned. With undefined stoichiometry reaction
- (n-2) C00009 + 1,2-beta-D-Glucan [nucleus] <-> Sophorose + (n-2) C00103. 1,2-beta-D-glucan:phosphate alpha-D-glucosyltransferase (EC 2.4.1.333), no gene assigned. With undefined stoichiometry reaction
- (n-2) C00009 + 1,3-alpha-D-Glucan [nucleus] <-> Nigerose + (n-2) C00663. 1,3-alpha-D-glucan:phosphate beta-D-glucosyltransferase (EC 2.4.1.334), no gene assigned. With undefined stoichiometry reaction
- Rubber + n C00007 <-> n C21834. cis-1,4-polyisoprene:oxygen dioxygenase [(4Z,8Z)-4,8-dimethyl-12-oxotrideca-4,8-dienal-forming] (EC 1.13.11.85), no gene assigned. With undefined stoichiometry reaction
- (R)-3-Hydroxyacyl-CoA + C22398(n) [nucleus] <-> CoA + C22398(n+1). poly(R)-3-hydroxyalkanoate (3R)-3-hydroxyacyltransferase (EC 2.3.1.304), no gene assigned. With undefined stoichiometry reaction
- UDP-N-acetylglucosamine <-> Mucopolysaccharide. rxn05839, no gene assigned. Incomplete, general reaction
- CMP-N-acetylneuraminate <-> Colominate. rxn05931, no gene assigned. Incomplete reaction
- Dimethylbenzimidazole <-> Riboflavin. Nicotinate-nucleotide:dimethylbenzimidazole, no gene assigned. Incomplete reaction
- O2 + Pterin <-> Isoxanthopterin. 2-amino-4-hydroxypteridine:oxygen oxidoreductase (7-hydroxylating) (EC 1.17.3.1), no gene assigned. Incomplete reaction
- Selenium <-> Selenate. rxn02573, no gene assigned. Incomplete reaction
- Cycloartenol <-> Zymosterol. rxn06477, no gene assigned. Incomplete reaction
- NADPH + 24,25-Dihydrolanosterol <-> NADP + 4alpha-Methylcholesta-8-en-3beta-ol. rxn03191, no gene assigned. Incomplete reaction
- Selenomethionine <-> Selenohomocysteine + Activated methyl group. rxn06782, no gene assigned. Incomplete reaction
- 2 Selenohomocysteine <-> Selenohomocystine. rxn03381, no gene assigned.
- Selenomethionine <-> Selenomethionine se-oxide. rxn03266, no gene assigned. Incomplete reaction
- 6 NH3 + (R)-1-aminopropan-2-ol + Cobyrinate <-> 7 H2O + Cobinamide. rxn03385, no gene assigned. Incomplete reaction
- syn-Copalyl diphosphate <-> Aphidicol-16-ene. rxn04187, no gene assigned. Incomplete reaction
- Aphidicol-16-ene <-> Aphidicolin. rxn04190, no gene assigned. Incomplete reaction
- syn-Copalyl diphosphate <-> Aphidicol-15-ene. rxn04188, no gene assigned. Incomplete reaction
- Baccatin III <-> Paclitaxel. rxn04193, no gene assigned. Incomplete reaction
- Gibberellin A5 <-> Gibberellin A6. rxn04221, no gene assigned. Incomplete reaction
- Protorifamycin I <-> Rifamycin W. rxn04450, no gene assigned. Incomplete reaction
- 3-Carbamoyl-2-phenylpropionaldehyde <-> CO2 + NH3 + Atropaldehyde. rxn12036, no gene assigned. Incomplete reaction
- Geranyldiphosphate <-> Neral. rxn11904, no gene assigned. Incomplete reaction
- Geranyldiphosphate <-> beta-Citronellol. rxn11907, no gene assigned. Incomplete reaction
- Geranyldiphosphate <-> Geranial. rxn11908, no gene assigned. Incomplete reaction
- Geranyldiphosphate <-> (R)-(+)-Citronellal. rxn11909, no gene assigned. Incomplete reaction
- Cadaverine <-> Lupanine. rxn12071, no gene assigned. Incomplete reaction
- Corynantheal <-> Quinidinone. rxn12140, no gene assigned. Incomplete reaction
- NADPH + H+ + Quinidinone <-> NADP + Quinidine. quinidinone:NADPH oxidoreductase, no gene assigned.
- NADPH + H+ + Quinidinone <-> NADP + Quinine. quinidinone:NADPH oxidoreductase (epimerizing), no gene assigned.
- 26-Hydroxycholesterol <-> Solasodine. rxn12149, no gene assigned. Incomplete reaction
- octanoate <-> gamma-Coniceine. rxn12152, no gene assigned. Incomplete reaction
- NADPH + H+ + gamma-Coniceine <-> NADP + Coniine. rxn12153 (EC 1.5.1.-), no gene assigned.
- L-Tyrosyl-tRNA(Tyr) <-> Thyroglobulin L-tyrosine. rxn12162, no gene assigned. Incomplete reaction
- I2 + Thyroglobulin L-tyrosine <-> I- + Thyroglobulin 3-Iodotyrosine. Iodide:hydrogen-peroxide oxidoreductase (EC 1.11.1.8), no gene assigned.
- I2 + Thyroglobulin 3-Iodotyrosine <-> I- + Thyroglobulin 3,5-diiodotyrosine. Iodide:hydrogen-peroxide oxidoreductase (EC 1.11.1.8), no gene assigned.
- H2O2 + Thyroglobulin 3,5-diiodotyrosine + Thyroglobulin 3-Iodotyrosine <-> 2 H2O + Thyroglobulin triiodothyronine + Thyroglobulin aminoacrylate. Iodide:hydrogen-peroxide oxidoreductase (EC 1.11.1.8), no gene assigned.
- Thyroglobulin triiodothyronine <-> T3. rxn12167, no gene assigned. Incomplete reaction
- H2O2 + 2 Thyroglobulin 3,5-diiodotyrosine <-> 2 H2O + Thyroglobulin L-thyroxine + Thyroglobulin aminoacrylate. Iodide:hydrogen-peroxide oxidoreductase (EC 1.11.1.8), no gene assigned.
- Thyroglobulin L-thyroxine <-> T4. rxn12168, no gene assigned. Incomplete reaction
- Corynantheal <-> Cinchonidinone. R08564, no gene assigned. Incomplete reaction
- Cinchonidinone <-> Cinchoninone. cinchoninone epimerase, no gene assigned.
- NADPH + H+ + Cinchonidinone <-> NADP + Cinchonidine. cinchonidinone:NADPH oxidoreductase, no gene assigned. Incomplete reaction
- DNTP <-> Paraoxon. parathion oxidoreductase (EC 1.14.-.-), no gene assigned. Incomplete reaction
- Chlorophyll a <-> Chlorophyll b. R08585, no gene assigned. Incomplete reaction
- Cobalt-factor III <-> Cobalt-precorrin 3. cobalt-precorrin 3 dehydrogenase, no gene assigned. Incomplete reaction
- 2-trans,6-trans-Farnesal <-> 2-trans,6-trans-Farnesol. farnesal reductase, no gene assigned. Incomplete reaction
- C20819 <-> NS-5. R10743, no gene assigned. Incomplete reaction
- NS-5 <-> Thienamycin. R10744, no gene assigned. Incomplete reaction
- Cyclobutadipyrimidine <-> 2 Pyrimidine 5'-deoxynucleotide. cyclobutadipyrimidine (in DNA) pyrimidine-lyase (EC 4.1.99.3), no gene assigned. General reaction
- H2O + Dinucleotide <-> 2 Mononucleotide. dinucleotide nucleotidohydrolase (EC 3.6.1.-), no gene assigned. General reaction
- ATP + CoA + C21925 <-> PPi + AMP + C21926. medium-chain-fatty-acid:CoA ligase (AMP-forming) (EC 6.2.1.2), no gene assigned. General reaction
- NAD + Phenylcarbinol <-> NADH + H+ + Benzaldehyde. aromatic alcohol:NAD+ oxidoreductase (EC 1.1.1.90), no gene assigned. General reaction
- H2O + NAD + Benzaldehyde <-> NADH + H+ + Benzoate. aromatic aldehyde:NAD+ oxidoreductase (EC 1.2.1.29), no gene assigned. General reaction
- H2O + O2 + Benzaldehyde <-> H2O2 + Benzoate. aromatic aldehyde:oxygen oxidoreductase (EC 1.2.3.9), no gene assigned. General reaction
- NADP + PPi + AMP + Benzaldehyde <-> ATP + NADPH + H+ + Benzoate. aromatic aldehyde:NADP+ oxidoreductase (ATP-forming) (EC 1.2.1.30), no gene assigned. General reaction
- NADP + Phenylcarbinol <-> NADPH + H+ + Benzaldehyde. aromatic alcohol:NADP+ oxidoreductase (EC 1.1.1.91), no gene assigned. General reaction
- O2 + Phenylcarbinol <-> H2O2 + Benzaldehyde. aromatic alcohol:oxygen oxidoreductase (EC 1.1.3.7), no gene assigned. General reaction
- NTP + Gentamicin <-> PPi + 2''-Nucleotidylgentamicin. NTP:gentamicin 2''-nucleotidyltransferase (EC 2.7.7.46), no gene assigned. General reaction
- NAD + (R)-3-Hydroxyacyl-[acyl-carrier protein] <-> NADH + H+ + 3-Oxoacyl-[acyl-carrier protein]. (3R)-3-hydroxyacyl-[acyl-carrier-protein]:NAD+ oxidoreductase (EC 1.1.1.212), no gene assigned. General reaction
- NAD + D-Aldose <-> NADH + H+ + D-Aldonolactone. D-aldose:NAD+ 1-oxidoreductase (EC 1.1.1.121), no gene assigned. General reaction
- H2O + Monoterpenyl diphosphate <-> PPi + Monoterpenol. monoterpenyl-diphosphate pyrophosphohydrolase (EC 3.1.7.3), no gene assigned. General reaction
- NAD + 3beta-Hydroxy-delta5-steroid <-> NADH + H+ + 3-Oxo-delta5-steroid. 3beta-hydroxy-delta5-steroid:NAD+ 3-oxidoreductase (EC 1.1.1.145), no gene assigned. General reaction
- NAD + 16alpha-Hydroxysteroid <-> NADH + H+ + 16-Oxosteroid. 16alpha-hydroxysteroid:NAD+ 16-oxidoreductase (EC 1.1.1.147), no gene assigned. General reaction
- NADP + 16alpha-Hydroxysteroid <-> NADPH + H+ + 16-Oxosteroid. 16alpha-hydroxysteroid:NADP+ 16-oxidoreductase (EC 1.1.1.147), no gene assigned. General reaction
- 16alpha-Hydroxysteroid <-> 16beta-Hydroxysteroid. 16alpha-hydroxysteroid 16-epimerase (EC 5.1.99.2), no gene assigned. General reaction
- H2O + Prenol pyrophosphate <-> PPi + C17628. prenyl-diphosphate diphosphohydrolase (EC 3.1.7.1), no gene assigned. General reaction
- H2O + 1,4-Lactone <-> 4-Hydroxybutanoate. 1,4-lactone hydroxyacylhydrolase (EC 3.1.1.25), no gene assigned. General reaction
- NADP + 7beta-Hydroxysteroid <-> NADPH + H+ + 7-Oxosteroid. 7beta-hydroxysteroid:NADP+ 7-oxidoreductase (EC 1.1.1.201), no gene assigned. General reaction
- ATP + Acylglycerol <-> ADP + Acyl-sn-glycerol 3-phosphate. ATP:acylglycerol 3-phosphotransferase (EC 2.7.1.94), no gene assigned. General reaction
- UDP-glucose + Anthocyanidin <-> UDP + Anthocyanidin 3-O-beta-D-glucoside. UDPglucose:anthocyanidin 3-O-beta-D-glucosyltransferase (EC 2.4.1.115), no gene assigned. General reaction
- UDP-xylose + Anthocyanidin 3-O-beta-D-glucoside <-> UDP + Anthocyanidin 3-O-beta-D-sambubioside. UDP-alpha-D-xylose:anthocyanidin-3-O-beta-D-glucoside 2'''-O-xylosyltransferase (EC 2.4.2.51), no gene assigned.
- UDP-glucose + Anthocyanidin 3-O-beta-D-sambubioside <-> UDP + Anthocyanidin 5-O-beta-D-glucoside 3-O-beta-D-sambubioside. UDP-alpha-D-glucose:anthocyanidin-3-O-beta-D-sambubioside 5-O-glucosyltransferase (EC 2.4.1.295), no gene assigned.
- UDP-glucose + Anthocyanidin 3-O-beta-D-glucoside <-> UDP + Anthocyanidin-3,5-diglucoside. UDP-alpha-D-glucose:anthocyanidin-3-O-beta-D-glucoside 5-O-glucosyltransferase (EC 2.4.1.298), no gene assigned.
- UDP-glucose + Anthocyanidin 3-O-beta-D-glucoside <-> UDP + Anthocyanidin 3-O-sophoroside. UDP-alpha-D-glucose:anthocyanidin-3-O-glucoside 2''-O-glucosyltransferase (EC 2.4.1.297), no gene assigned.
- NADP + (2S)-Flavan-4-ol <-> NADPH + H+ + (2S)-Flavanone. (2S)-flavan-4-ol:NADP+ 4-oxidoreductase (EC 1.1.1.234), no gene assigned. General reaction
- ATP + BIOT + Apo-[acetyl-CoA carboxylase] <-> PPi + AMP + Holo-[acetyl-CoA carboxylase]. biotin:apo-[acetyl-CoA:carbondioxide ligase (ADP-forming)] ligase (AMP-forming) (EC 6.3.4.15), no gene assigned. General reaction
- ATP + BIOT + Apo-[methylmalonyl-CoA-carboxyltransferase] <-> PPi + AMP + Holo-[methylmalonyl-CoA-carboxyltransferase]. biotin:apo[methylmalonyl-CoA:pyruvate carboxyltransferase] ligase (AMP-forming) (EC 6.3.4.9), no gene assigned. General reaction
- ATP + BIOT + Apo-[propionyl-CoA-carboxylase (ATP-hydrolysing)] <-> PPi + AMP + Holo-[propionyl-CoA-carboxylase (ATP-hydrolysing)]. biotin:apo-[propionyl-CoA:carbon-dioxide ligase (ADP-forming)] (EC 6.3.4.10), no gene assigned. General reaction
- ATP + BIOT + Apo-[methylcrotonoyl-CoA-carboxylase] <-> PPi + AMP + Holo-[methylcrotonoyl-CoA-carboxylase]. biotin:apo-[3-methylcrotonoyl-CoA:carbon-dioxide ligase (ADP-forming)] ligase (AMP-forming) (EC 6.3.4.11), no gene assigned. General reaction
- H2O + Diphospho-myo-inositol polyphosphate <-> Phosphate + myo-Inositol polyphosphate. diphospho-myo-inositol-polyphosphate diphosphohydrolase (EC 3.6.1.52), no gene assigned. General reaction
- H2O + Amidines <-> NH3 + Amide. rxn07059 (EC 3.5.3.5, 3.5.3.6, 3.5.3.9, 3.5.3.12), no gene assigned. General reaction
- Chalcone <-> Flavanone. flavanone lyase (decyclizing) (EC 5.5.1.6), no gene assigned. General reaction
- UDP-glucose + Flavanone <-> UDP + Flavanone 7-O-glucoside. UDP-glucose:flavanone 7-O-beta-D-glucosyltransferase (EC 2.4.1.185), no gene assigned.
- UDP-L-rhamnose + Flavanone 7-O-glucoside <-> UDP + Flavanone 7-O-[beta-L-rhamnosyl-(1->2)-beta-D-glucoside]. UDP-L-rhamnose:flavanone-7-O-glucoside 2''-O-beta-L-rhamnosyltransferase (EC 2.4.1.236), no gene assigned.
- Flavanone <-> 2'-Hydroxychalcone. flavanone lyase (decyclizing) (EC 5.5.1.6), no gene assigned. General reaction
- NAD + Tetrahydropteridine <-> NADH + H+ + Dihydropteridine. 5,6,7,8-tetrahydropteridine:NAD+ oxidoreductase (EC 1.5.1.34), no gene assigned. General reaction
- NADP + Tetrahydropteridine <-> NADPH + H+ + Dihydropteridine. 5,6,7,8-tetrahydropteridine:NADP+ oxidoreductase (EC 1.5.1.34), no gene assigned. General reaction
- 2 NADPH + 2 O2 + Amino acid + 2 H+ <-> 3 H2O + 2 NADP + CO2 + Aldoxime. amino-acid,NADPH:oxygen oxidoreductase (N-hydroxylating, decarboxylating) (EC 1.14.13.-), no gene assigned. General reaction
- CO2 + Aldoxime <-> 2-Oxoacid oxime. rxn06553 (EC 1.14.13.-), no gene assigned.
- O2 + 9-cis-Epoxycarotenoid <-> Xanthoxin + 12'-apo-Carotenal. 9-cis-epoxycarotenoid 11,12-dioxygenase (EC 1.13.11.51), no gene assigned. General reaction
- C20832 <-> H2O + C20833. hydroperoxyicosatetraenoate hydro-lyase (oxoicosatetraenoate-forming) (EC 4.2.1.152), no gene assigned. General reaction
- C20832 <-> C20837. hydroperoxyicosatetraenoate hydroxymutase (EC 5.4.4.7), no gene assigned. General reaction
- C21738 <-> H2O + C22071. (4R)-4,2'-dihydroxyisoflavan hydro-lyase (pterocarpan-forming) (EC 4.2.1.139), no gene assigned. General reaction
- ATP + C22211 <-> PPi + AMP + C22212. marinolic acid:CoA ligase (AMP-forming) (EC 6.2.1.60), no gene assigned. General reaction
- ATP + C22213 <-> PPi + AMP + C22214. marinolic acid:CoA ligase (AMP-forming) (EC 6.2.1.60), no gene assigned. General reaction
- 4 ATP + 2 Phosphorylase b <-> 4 ADP + Phosphorylase a. ATP:phosphorylase-b phosphotransferase; (EC 2.7.11.19), no gene assigned.
- 4 H2O + Phosphorylase a <-> 4 Phosphate + 2 Phosphorylase b. [phosphorylase a] phosphohydrolase; (EC 3.1.3.17), no gene assigned.
- H2O + Phosphoprotein <-> Phosphate + Protein. phosphoprotein phosphohydrolase (EC 3.1.3.16), no gene assigned.
- Protein + L-Arginyl-tRNA <-> tRNA(Arg) + L-Arginyl-protein. L-arginyl-tRNA(Arg):protein arginyltransferase (EC 2.3.2.8), no gene assigned.
- Protein <-> L-Alanyl-tRNA. rxn05783, no gene assigned. Incomplete reaction
- Phosphatidylglycerol + L-Alanyl-tRNA <-> tRNA(Ala) + 3-O-L-Alanyl-1-O-phosphatidylglycerol. L-alanyl-tRNA(Ala):phosphatidylglycerol alanyltransferase (EC 2.3.2.11), no gene assigned.
- L-Alanyl-tRNA + UDPMurAc(oyl-L-Ala-D-gamma-Glu-L-Lys-D-Ala-D-Ala) <-> tRNA(Ala) + UDP-N-acetylmuramoyl-L-alanyl-D-glutamyl-N6-(L-alanyl)-L-lysyl-D- alanyl-D-alanine. L-alanyl-tRNA(Ala):UDP-N-acetylmuramoyl-L-alanyl-D-glutamyl-L-lysyl-D-alanyl-D-alanine N6-alanyltransferase (EC 2.3.2.10), no gene assigned.
- Protein <-> L-Leucyl-tRNA. rxn05784, no gene assigned. Incomplete reaction
- Protein <-> L-Valyl-tRNA(Val). rxn05786, no gene assigned. Incomplete reaction
- Protein <-> L-Glutamyl-tRNA-Glu. rxn05787, no gene assigned. Incomplete reaction
- Protein <-> L-Isoleucyl-tRNA(Ile). rxn05788, no gene assigned. Incomplete reaction
- L-Isoleucyl-tRNA(Ile) + C22997 <-> tRNA(Ile) + C22995. L-isoleucyl-[tRNAIle]:altemicidin L-isoleucyltransferase (EC 2.3.2.39), no gene assigned.
- Protein <-> Selenomethionyl-tRNA(Met). rxn05790, no gene assigned. Incomplete reaction
- ATP + Protein <-> ADP + Phosphoprotein. ATP:protein phosphotransferase; (EC 2.7.11.1, 2.7.11.8, 2.7.11.9, 2.7.11.10), no gene assigned. General reaction
- ATP + CELB <-> ADP + cellobiose 6-phoshate. ATP:cellobiose 6-phosphotransferase (EC 2.7.1.85), no gene assigned.
- CELB <-> D-Glucosyl-D-mannose. cellobiose 2-epimerase (EC 5.1.3.11), no gene assigned.
- NADPH + O2 + H+ + Cholesterol <-> H2O + NADP + Cholesterol-5beta,6beta-epoxide. cholesterol,NADPH:oxygen oxidoreductase (5beta,6beta-epoxidizing) (EC 1.14.13.-), no gene assigned.
- H2O + HMG-CoA <-> CoA + Meglutol. (S)-3-hydroxy-3-methylglutaryl-CoA hydrolase (EC 3.1.2.5), no gene assigned.
- ATP + Protein tyrosine <-> ADP + Protein tyrosine phosphate. ATP:[protein]-L-tyrosine O-phosphotransferase (EC 2.7.10.1, 2.7.10.2, 2.7.10.3, 2.7.12.1), no gene assigned.
- H2O + Protein tyrosine phosphate <-> Phosphate + Protein tyrosine. protein-tyrosine-phosphate phosphohydrolase (EC 3.1.3.48), no gene assigned.
- H2O2 + 2 H+ + 2 I- <-> 2 H2O + I2. iodide:hydrogen-peroxide oxidoreductase (EC 1.11.1.8), no gene assigned.
- ATP + Caldesmon <-> ADP + Caldesmon phosphate. ATP:caldesmon phosphotransferase (Ca2+/calmodulin-dependent) (EC 2.7.11.17), no gene assigned.
- H2O + Caldesmon phosphate <-> Phosphate + Caldesmon. caldesmon-phosphate phosphohydrolase (EC 3.1.3.55), no gene assigned.
- H2O + NADP + (-)-Medicarpin <-> NADPH + H+ + Vestitone. medicarpin:NADP+ 2'-oxidoreductase, no gene assigned.
- Vestitone <-> (-)-Medicarpin. rxn07117, no gene assigned.
- NAD + Pregnan-21-ol <-> NADH + H+ + Pregnan-21-al. 21-hydroxysteroid:NAD+ 21-oxidoreductase (EC 1.1.1.150), no gene assigned.
- NADPH + H+ + Pregnan-21-al <-> NADP + Pregnan-21-ol. rxn02180 (EC 1.1.1.151), no gene assigned.
- ATP + Myosin light chain <-> ADP + Myosin light chain phosphate. ATP:myosin-light-chain O-phosphotransferase (EC 2.7.11.18), no gene assigned.
- H2O + Myosin light chain phosphate <-> Phosphate + Myosin light chain. [myosin-light-chain]-phosphate phosphohydrolase (EC 3.1.3.53), no gene assigned.
- H2O + Dihydroresorcinol <-> 5-Oxohexanoate. cyclohexane-1,3-dione acylhydrolase (decyclizing) (EC 3.7.1.10), no gene assigned.
- UDP-glucose + Flavonol <-> UDP + Flavonol 3-O-D-glucoside. UDPglucose:flavonol 3-O-D-glucosyltransferase (EC 2.4.1.91), no gene assigned.
- UDP-L-rhamnose + Flavonol 3-O-D-glucoside <-> UDP + Flavonol 3-O-rutinoside. UDP-L-rhamnose:flavonol-3-O-D-glucoside L-rhamnosyltransferase (EC 2.4.1.159), no gene assigned.
- UDP-glucose + Flavonol 3-O-D-glucoside <-> UDP + Flavonol 3-O-beta-D-glucosyl-(1->2)-beta-D-glucoside. UDP-glucose:flavonol-3-O-glucoside 2''-O-beta-D-glucosyltransferase (EC 2.4.1.239), no gene assigned.
- UDP-glucose + Flavonol 3-O-beta-D-glucosyl-(1->2)-beta-D-glucoside <-> UDP + Flavonol 3-O-beta-D-glucosyl-(1->2)-beta-D-glucosyl-(1->2)-beta-D-glucoside. UDP-glucose:flavonol-3-O-beta-D-glucosyl-(1->2)-beta-D-glucoside 2'''-O-beta-D-glucosyltransferase (EC 2.4.1.240), no gene assigned.
- ATP + [Pyruvate dehydrogenase (acetyl-transferring)] <-> ADP + [Pyruvate dehydrogenase (acetyl-transferring)] phosphate. ATP:[pyruvate dehydrogenase (lipoamide)] phosphotransferase (EC 2.7.11.2), no gene assigned.
- H2O + [Pyruvate dehydrogenase (acetyl-transferring)] phosphate <-> Phosphate + [Pyruvate dehydrogenase (acetyl-transferring)]. [pyruvate dehydrogenase (lipoamide)]-phosphate phosphohydrolase (EC 3.1.3.43), no gene assigned.
- ATP + [L-Glutamate:ammonia ligase (ADP-forming)] <-> PPi + Adenylyl-[L-glutamate:ammonia ligase (ADP-forming)]. ATP:[L-glutamate:ammonia ligase (ADP-forming)] adenylyltransferase (EC 2.7.7.42), no gene assigned.
- Phosphate + Adenylyl-[L-glutamate:ammonia ligase (ADP-forming)] <-> ADP + [L-Glutamate:ammonia ligase (ADP-forming)]. [L-glutamate:ammonia ligase (ADP-forming)]-O4-(5'-adenylyl)-L-tyrosine:phosphate adenylyltransferase (EC 2.7.7.89), no gene assigned.
- H2O + [3-Methyl-2-oxobutanoate dehydrogenase (lipoamide)] phosphate <-> Phosphate + [3-Methyl-2-oxobutanoate dehydrogenase (lipoamide)]. [3-methyl-2-oxobutanoate dehydrogenase (2-methylpropanoyl-transferring)]-phosphate phosphohydrolase (EC 3.1.3.52), no gene assigned.
- ATP + [3-Methyl-2-oxobutanoate dehydrogenase (lipoamide)] <-> ADP + [3-Methyl-2-oxobutanoate dehydrogenase (lipoamide)] phosphate. ATP:[3-methyl-2-oxobutanoate dehydrogenase (lipoamide)] phosphotransferase (EC 2.7.11.4), no gene assigned.
- H2O + [Hydroxymethylglutaryl-CoA reductase (NADPH)] phosphate <-> Phosphate + [Hydroxymethylglutaryl-CoA reductase (NADPH)]. [hydroxymethylglutaryl-CoA reductase (NADPH)]-phosphate phosphohydrolase (EC 3.1.3.47), no gene assigned.
- ATP + [Hydroxymethylglutaryl-CoA reductase (NADPH)] <-> ADP + [Hydroxymethylglutaryl-CoA reductase (NADPH)] phosphate. ATP:[hydroxymethylglutaryl-CoA reductase (NADPH)] phosphotransferase (EC 2.7.11.31), no gene assigned.
- dTDP-4-oxo-6-deoxy-D-glucose <-> H2O + dTDP 1-ester with (6R)-5,6-dihydro-4-hydroxy-6-methyl-5-oxo-2H-pyran. dTDP-4-dehydro-6-deoxy-alpha-D-glucopyranose hydro-lyase (dTDP-2,6-dideoxy-D-glycero-hex-2-enos-4-ulose-forming) (EC 4.2.1.159), no gene assigned.
- dTDP 1-ester with (6R)-5,6-dihydro-4-hydroxy-6-methyl-5-oxo-2H-pyran <-> dTDP-3,4-dioxo-2,6-dideoxy-D-glucose. R11034 (EC 4.2.1.159), no gene assigned. Spontaneous reaction
- 3-Hexaprenyl-4-hydroxy-5-methoxybenzoate <-> CO2 + 2-Hexaprenyl-6-methoxyphenol. rxn04680 (EC 4.1.1.130), no gene assigned.
- Neurosporene <-> alpha-Zeacarotene. carotenoid psi-end group lyase (decyclizing) (EC 5.5.1.18), no gene assigned.
- alpha-Zeacarotene <-> delta-Carotene. rxn04770, no gene assigned.
- UDP-glucose + Flavonol <-> UDP + Flavonol 7-O-beta-D-glucoside. UDP-glucose:flavonol 7-O-beta-D-glucosyltransferase (EC 2.4.1.237), no gene assigned.
- Myxol <-> 4-Ketomyxol. rxn07380, no gene assigned.
- 4-Ketomyxol <-> 4-Hydroxymyxol. rxn07382, no gene assigned.
- Myxol <-> 4-Hydroxymyxol. rxn07381, no gene assigned.
- Deoxymyxol <-> (2'S)-Deoxymyxol 2'-(2,4-di-O-methyl-alpha-L-fucoside). rxn07384, no gene assigned.
- NADPH + O2 + H+ + 3-Indoleacetaldoxime <-> H2O + NADP + IAOx N-oxide. indole-3-acetaldehyde-oxime,NADPH:oxidoreductase (EC 1.14.14.45), no gene assigned.
- DMAPP + Leachianone G <-> PPi + Sophoraflavanone G. dimethylallyl-diphosphate:leachianone-G 2''-dimethylallyltransferase (EC 2.5.1.71), no gene assigned.
- (2S,3S)-3-Hydroxyarginine <-> H2O + (2S)-azaniumyl[(4R)-2-iminiohexahydropyrimidin-4-yl]acetate. (2S,3S)-3-hydroxyarginine hydrolyase (cyclizing, (2S,3R)-capreomycidine-forming) (EC 4.2.1.145), no gene assigned.
- N2,N2-dihydroxy-L-tryptophan <-> H2O + CO2 + 3-Indoleacetaldoxime. L-tryptophan,NADPH:oxygen oxidoreductase (N-hydroxylating) (EC 1.14.14.156), no gene assigned.
- H2O + (E)-2-methylgeranyl diphosphate <-> PPi + 1,2,7,7-Tetramethyl-exo-bicycloheptan-2-ol. (E)-2-methylgeranyl-diphosphate diphosphate-lyase (cyclizing, 2-methylisoborneol-forming) (EC 4.2.3.118), no gene assigned.
- NAD + (2E,6E,10E)-2,6,9,9-tetramethylcycloundeca-2,6,10-trien-1-ol <-> NADH + H+ + (2E,6E,10E)-2,6,9,9-tetramethylcycloundeca-2,6,10-trien-1-one. 10-hydroxy-alpha-humulene:NAD+ oxidoreductase (EC 1.1.1.326), no gene assigned.
- H2O2 + (2S)-2-ammonio-3-(4-hydroxy-3-methylphenyl)propanoate <-> H2O + (2S)-2-ammonio-3-(3,4-dihydroxy-5-methylphenyl)propanoate. 3-methyl-L-tyrosine:hydrogen-peroxide oxidoreductase (3-hydroxy-5-methyl-L-tyrosine-forming) (EC 1.11.2.5), no gene assigned.
- C21072 + C21172 <-> CoA + C21171. (9Z)-hexadec-9-enoyl-CoA:[Wnt]-L-serine O-hexadecenoyltransferase (EC 2.3.1.250), no gene assigned.
- H2O + C21171 <-> Palmitoleic acid + C21172. [Wnt]-O-(9Z)-hexadec-9-enoyl-L-serine acylhydrolase (EC 3.1.1.98), no gene assigned.
- ATP + 3-Hydroxy-4-methylanthranilate <-> PPi + C21460. ATP:3-hydroxy-4-methylanthranilate adenylyltransferase (EC 2.7.7.97), no gene assigned.
- C21537 <-> H2O + CO2 + C21535. R11649 (EC 1.14.14.42), no gene assigned.
- UDP-glucose + Caryophyllin <-> UDP + C22130. UDP-alpha-D-glucose:oleanolate 3-O-glucosyltransferase (EC 2.4.1.368), no gene assigned.
- ATP + C22231 <-> ADP + C22232. ATP:amicoumacin A 2-phosphotransferase (EC 2.7.1.230), no gene assigned.
- H2O + C22232 <-> Phosphate + C22231. amicoumacin 2-phosphate phosphohydrolase (EC 3.1.3.107), no gene assigned.
- H2O + Geranyldiphosphate + tRNA containing 5-methylaminomethyl-2-thiouridylate + Selenophosphate <-> Phosphate + PPi + C22268 + C22269. geranyl diphosphate/selenophosphate:tRNA 5-methylaminomethyl-2-thiouridine34 geranyl/selenophosphatetransferase (EC 2.9.1.3), no gene assigned.
- H2O + C22267 <-> Phosphate + C22268. 5-methylaminomethyl-2-(Se-phospho)selenouridine34 phosphohydrolase (EC 2.9.1.3), no gene assigned.
- Selenophosphate + C22266 <-> C22267 + C22269. selenophosphate:5-methylaminomethyl-2-(S-geranyl)thiouridine34 selenophosphatetransferase (EC 2.9.1.3), no gene assigned.
- Geranyldiphosphate + tRNA containing 5-methylaminomethyl-2-thiouridylate <-> PPi + C22266. geranyl diphosphate:tRNA 5-methylaminomethyl-2-thiouridine34 geranyltransferase (EC 2.9.1.3), no gene assigned.
- H2O + 3-Oxo-delta1-steroid <-> C22327. R12679 (EC 1.17.99.11), no gene assigned.
- Abieta-7,13-dien-18,18-diol <-> H2O + Abietal. R10078 (EC 1.14.14.145), no gene assigned. Spontaneous reaction
- gamma-Carotene <-> 1',2'-Dihydro-gamma-carotene. R07540, no gene assigned. Incomplete reaction
- gamma-Carotene <-> 1',2'-Dihydrochlorobactene. R07542, no gene assigned. Incomplete reaction
- gamma-Carotene <-> Myxol. rxn07379, no gene assigned. Incomplete reaction
- gamma-Carotene <-> Deoxymyxol. rxn07383, no gene assigned. Incomplete reaction